Propanoate metabolism in Dickeya parazeae Ech586
Subsystem of Dickeya_0 (cgj-tang/MAMBO_MCMC_run), a genome-scale metabolic model of Dickeya parazeae Ech586. It holds 11 reactions and 10 genes.
The model file names no subsystems; reactions are grouped by the subsystem or pathway that their identifiers have in BiGG, VMH, KEGG or MetaCyc, so a group may be only a fragment of its pathway.

1. (S)-2-Methyl-3-oxopropanoyl-CoA:pyruvate carboxyltransferase, EC 2.1.3.1
   Pyruvate + D-methylmalonyl-CoA <-> Oxaloacetate + Propionyl-CoA  (cytosol_0)
   Genes: fig|590409.4.peg.382

2. Malonyl CoA pyruvate carboxytransferase, EC 2.1.3.1
   Pyruvate + Malonyl-CoA <-> Acetyl-CoA + Oxaloacetate  (cytosol_0)
   Genes: fig|590409.4.peg.382

3. Acetoacetyl-CoA:acetate CoA-transferase, EC 2.8.3.-, 2.8.3.8
   Acetate + Acetoacetyl-CoA <-> Acetyl-CoA + Acetoacetate  (cytosol_0)
   Genes: (fig|590409.4.peg.816) and (fig|590409.4.peg.816)

4. propanoyl CoA oxaloacetate C propanoyltransferase thioester hydrolysing 1 carboxyethyl forming, EC 2.3.3.5, 4.1.3.31
   H2O + Oxaloacetate + Propionyl-CoA -> CoA + H+ + 2-Methylcitrate  (cytosol_0)
   Genes: fig|590409.4.peg.3727

5. propanoyl CoA formate C propanoyltransferase, EC 2.3.1.-, 2.3.1.54
   CoA + 2-Oxobutyrate <-> Formate + Propionyl-CoA  (cytosol_0)
   Genes: fig|590409.4.peg.2301

6. propanoyl CoA phosphate propanoyltransferase, EC 2.3.1.-, 2.3.1.222, 2.3.1.8
   Phosphate + Propionyl-CoA <-> CoA + Propionyl phosphate  (cytosol_0)
   Genes: fig|590409.4.peg.2770

7. ATP propanoate phosphotransferase, EC 2.7.2.1, 2.7.2.15
   ATP + Propionate <-> ADP + Propionyl phosphate  (cytosol_0)
   Genes: fig|590409.4.peg.2769

8. 3 oxopropanoate NADP oxidoreductase CoA malonylating, EC 1.2.1.-, 1.2.1.18, 1.2.1.75
   NADP + CoA + 3-Oxopropanoate <-> NADPH + H+ + Malonyl-CoA  (cytosol_0)
   Genes: fig|590409.4.peg.3885

9. glycerone phosphate phosphate lyase methylglyoxal forming, EC 4.2.3.3
   Glycerone-phosphate -> Phosphate + 2-Oxopropanal  (cytosol_0)
   Genes: fig|590409.4.peg.3003

10. Propane-1,2-diol:NAD+ oxidoreductase, EC 1.1.1.77
   NAD + 1,2-Propanediol <-> NADH + H+ + L-Lactaldehyde  (cytosol_0)
   Genes: (fig|590409.4.peg.649) or (fig|590409.4.peg.649)

11. (S)-Methylmalonyl-CoA hydrolase, EC 3.1.2.17
   H2O + D-methylmalonyl-CoA <-> CoA + H+ + Methylmalonate  (cytosol_0)
   Genes: fig|590409.4.peg.2517

Genes: fig|590409.4.peg.382, fig|590409.4.peg.3727, fig|590409.4.peg.2301, fig|590409.4.peg.3885, fig|590409.4.peg.3003, fig|590409.4.peg.2770, fig|590409.4.peg.649, fig|590409.4.peg.2769, fig|590409.4.peg.2517, fig|590409.4.peg.816